A KEGG organism pathway
Organism: Ignatzschineria rhizosphaerae (Prokaryotes > Bacteria > other Gammaproteobacteria > Ignatzschineria)
Projected from a reference pathway through KEGG orthologs, so not all of it need apply to this organism.
Only part of this genome's gene assignments is listed here. (part 3 of 5)

Reaction sequence 41:
6. 5-Amino-6-(1-D-ribitylamino)uracil + L-3,4-Dihydroxybutan-2-one 4-phosphate <=> 6,7-Dimethyl-8-(D-ribityl)lumazine. 5-Amino-6-(1-D-ribitylamino)uracil + L-3,4-Dihydroxybutan-2-one 4-phosphate <=> 6,7-Dimethyl-8-(D-ribityl)lumazine + 2 H2O + Orthophosphate (R04457, EC 2.5.1.78). Catalysed by 6,7-dimethyl-8-ribityllumazine synthase: ribE (MMG00_04840).
7. 6,7-Dimethyl-8-(D-ribityl)lumazine <=> Riboflavin. 2 6,7-Dimethyl-8-(D-ribityl)lumazine <=> Riboflavin + 5-Amino-6-(1-D-ribitylamino)uracil (R00066, EC 2.5.1.9). Catalysed by riboflavin synthase: MMG00_04850.
8. Riboflavin <=> FMN. ATP + Riboflavin <=> ADP + FMN (R00549, EC 2.7.1.26). Catalysed by riboflavin kinase / FMN adenylyltransferase: ribF (MMG00_08550).
9. FMN <=> FAD. ATP + FMN <=> Diphosphate + FAD (R00161, EC 2.7.7.2). Catalysed by riboflavin kinase / FMN adenylyltransferase: ribF.

Reaction sequence 42 (genes listed for only part of it):
1. D-Glyceraldehyde 3-phosphate + Pyruvate <=> 1-Deoxy-D-xylulose 5-phosphate. Pyruvate + D-Glyceraldehyde 3-phosphate <=> 1-Deoxy-D-xylulose 5-phosphate + CO2 (R05636, EC 2.2.1.7). Catalysed by 1-deoxy-D-xylulose-5-phosphate synthase: dxs (MMG00_13945).
2. 1-Deoxy-D-xylulose 5-phosphate <=> 2-C-Methyl-D-erythritol 4-phosphate. 2-C-Methyl-D-erythritol 4-phosphate + NADP+ <=> 1-Deoxy-D-xylulose 5-phosphate + NADPH + H+ (R05688, EC 1.1.1.267). Catalysed by 1-deoxy-D-xylulose-5-phosphate reductoisomerase: dxr (MMG00_07995).
3. 2-C-Methyl-D-erythritol 4-phosphate <=> 4-(Cytidine 5'-diphospho)-2-C-methyl-D-erythritol. 2-C-Methyl-D-erythritol 4-phosphate + CTP <=> 4-(Cytidine 5'-diphospho)-2-C-methyl-D-erythritol + Diphosphate (R05633, EC 2.7.7.60). Catalysed by 2-C-methyl-D-erythritol 4-phosphate cytidylyltransferase: ispD (MMG00_09340).
4. 4-(Cytidine 5'-diphospho)-2-C-methyl-D-erythritol <=> 2-Phospho-4-(cytidine 5'-diphospho)-2-C-methyl-D-erythritol. 4-(Cytidine 5'-diphospho)-2-C-methyl-D-erythritol + ATP <=> 2-Phospho-4-(cytidine 5'-diphospho)-2-C-methyl-D-erythritol + ADP (R05634, EC 2.7.1.148). Catalysed by 4-diphosphocytidyl-2-C-methyl-D-erythritol kinase: ispE (MMG00_02650).
5. 2-Phospho-4-(cytidine 5'-diphospho)-2-C-methyl-D-erythritol <=> 2-C-Methyl-D-erythritol 2,4-cyclodiphosphate. 2-Phospho-4-(cytidine 5'-diphospho)-2-C-methyl-D-erythritol <=> 2-C-Methyl-D-erythritol 2,4-cyclodiphosphate + CMP (R05637, EC 4.6.1.12). Catalysed by 2-C-methyl-D-erythritol 2,4-cyclodiphosphate synthase: ispF (MMG00_09335).
6. 2-C-Methyl-D-erythritol 2,4-cyclodiphosphate <=> 1-Hydroxy-2-methyl-2-butenyl 4-diphosphate. 2-C-Methyl-D-erythritol 2,4-cyclodiphosphate + 2 Reduced ferredoxin <=> 1-Hydroxy-2-methyl-2-butenyl 4-diphosphate + H2O + 2 Oxidized ferredoxin (R08689, EC 1.17.7.1). Catalysed by (E)-4-hydroxy-3-methylbut-2-enyl-diphosphate synthase: ispG (MMG00_05820). Alternatively: 1-Hydroxy-2-methyl-2-butenyl 4-diphosphate + H2O + Oxidized flavodoxin <=> 2-C-Methyl-D-erythritol 2,4-cyclodiphosphate + Reduced flavodoxin (R10859, EC 1.17.7.3). Catalysed by (E)-4-hydroxy-3-methylbut-2-enyl-diphosphate synthase: ispG.
7. 1-Hydroxy-2-methyl-2-butenyl 4-diphosphate <=> Isopentenyl diphosphate. 1-Hydroxy-2-methyl-2-butenyl 4-diphosphate + 2 Reduced ferredoxin + 2 H+ <=> Isopentenyl diphosphate + 2 Oxidized ferredoxin + H2O (R05884, EC 1.17.7.4). Catalysed by 4-hydroxy-3-methylbut-2-en-1-yl diphosphate reductase: ispH (MMG00_08530).
8. Isopentenyl diphosphate <=> Dimethylallyl diphosphate. Reaction R01123.

Reaction sequence 43 (genes listed for only part of it):
1. Chorismate <=> 4-Hydroxybenzoate. 4-Hydroxybenzoate + Pyruvate <=> Chorismate (R01302, EC 4.1.3.40). Catalysed by chorismate lyase: MMG00_04360.
2. 4-Hydroxybenzoate + all-trans-Polyprenyl diphosphate <=> 4-Hydroxy-3-polyprenylbenzoate. all-trans-Polyprenyl diphosphate + 4-Hydroxybenzoate <=> 4-Hydroxy-3-polyprenylbenzoate + Diphosphate (R05000, EC 2.5.1.39). Catalysed by 4-hydroxybenzoate polyprenyltransferase: ubiA (MMG00_10555).
3. 4-Hydroxy-3-polyprenylbenzoate <=> 2-Polyprenylphenol. 2-Polyprenylphenol + CO2 <=> 4-Hydroxy-3-polyprenylbenzoate (R04985, EC 4.1.1.98). Catalysed by 4-hydroxy-3-polyprenylbenzoate decarboxylase: ubiD (MMG00_12415); flavin prenyltransferase: MMG00_01450.
4. 2-Polyprenylphenol <=> 2-Polyprenyl-6-hydroxyphenol. 2-Polyprenylphenol + NADPH + H+ + Oxygen <=> 2-Polyprenyl-6-hydroxyphenol + NADP+ + H2O (R08768, EC 1.14.13.240). Catalysed by 2-polyprenylphenol 6-hydroxylase: MMG00_13535.
5. 2-Polyprenyl-6-hydroxyphenol <=> 2-Polyprenyl-6-methoxyphenol. 2-Polyprenyl-6-hydroxyphenol + S-Adenosyl-L-methionine <=> 2-Polyprenyl-6-methoxyphenol + S-Adenosyl-L-homocysteine (R08769, EC 2.1.1.222). Catalysed by 2-polyprenyl-6-hydroxyphenyl methylase / 3-demethylubiquinone-9 3-methyltransferase: ubiG (MMG00_00905).
6. 2-Polyprenyl-6-methoxyphenol <=> 2-Methoxy-6-all-trans-polyprenyl-1,4-benzoquinol. Reaction R12658.
7. 2-Methoxy-6-all-trans-polyprenyl-1,4-benzoquinol <=> 5-Methoxy-2-methyl-3-(all-trans-polyprenyl)benzene-1,4-diol. S-Adenosyl-L-methionine + 2-Methoxy-6-all-trans-polyprenyl-1,4-benzoquinol <=> S-Adenosyl-L-homocysteine + 5-Methoxy-2-methyl-3-(all-trans-polyprenyl)benzene-1,4-diol (R09737, EC 2.1.1.201). Catalysed by demethylmenaquinone methyltransferase / 2-methoxy-6-polyprenyl-1,4-benzoquinol methylase: ubiE (MMG00_07650).
8. 5-Methoxy-2-methyl-3-(all-trans-polyprenyl)benzene-1,4-diol <=> 3-Demethylubiquinol. Reaction R12067.
9. 3-Demethylubiquinol <=> Ubiquinol. S-Adenosyl-L-methionine + 3-Demethylubiquinol <=> S-Adenosyl-L-homocysteine + Ubiquinol (R12657, EC 2.1.1.64). Catalysed by 2-polyprenyl-6-hydroxyphenyl methylase / 3-demethylubiquinone-9 3-methyltransferase: ubiG.

Reaction sequence 44 (genes listed for only part of it):
1. L-Aspartate <=> 4-Phospho-L-aspartate. Reaction R00480 (MMG00_07205), as in step 1 of reaction sequence 9.
2. 4-Phospho-L-aspartate <=> L-Aspartate 4-semialdehyde. Reaction R02291 (asd), as in step 2 of reaction sequence 9.
3. L-Aspartate 4-semialdehyde <=> L-Homoserine. L-Homoserine + NAD+ <=> L-Aspartate 4-semialdehyde + NADH + H+ (R01773, EC 1.1.1.3). Catalysed by homoserine dehydrogenase: MMG00_02810. Alternatively: L-Homoserine + NADP+ <=> L-Aspartate 4-semialdehyde + NADPH + H+ (R01775, EC 1.1.1.3). Catalysed by homoserine dehydrogenase: MMG00_02810.
4. L-Homoserine <=> O-Succinyl-L-homoserine. Succinyl-CoA + L-Homoserine <=> CoA + O-Succinyl-L-homoserine (R01777, EC 2.3.1.46). Catalysed by homoserine O-succinyltransferase/O-acetyltransferase: metA (MMG00_13730).
5. O-Succinyl-L-homoserine <=> L-Cystathionine. Reaction R03260.
6. From the product of step 3: L-Homoserine <=> O-Phospho-L-homoserine. Reaction R01771.
7. O-Phospho-L-homoserine <=> L-Cystathionine. Reaction R13363.
8. L-Cystathionine <=> L-Homocysteine. L-Cystathionine + H2O <=> L-Homocysteine + Ammonia + Pyruvate (R01286, EC 4.4.1.13). Catalysed by cysteine-S-conjugate beta-lyase: MMG00_07285.
9. L-Homocysteine <=> L-Methionine. 5-Methyltetrahydropteroyltri-L-glutamate + L-Homocysteine <=> Tetrahydropteroyltri-L-glutamate + L-Methionine (R04405, EC 2.1.1.14). Catalysed by 5-methyltetrahydropteroyltriglutamate--homocysteine methyltransferase: MMG00_00345, metE (MMG00_11125).

Reaction sequence 45:
1. Chorismate <=> Anthranilate. Chorismate + Ammonia <=> Anthranilate + Pyruvate + H2O (R00985, EC 4.1.3.27). Catalysed by anthranilate synthase component I: MMG00_11505. Alternatively: Chorismate + L-Glutamine <=> Anthranilate + Pyruvate + L-Glutamate (R00986, EC 4.1.3.27). Catalysed by anthranilate synthase component I: MMG00_11505.
2. Anthranilate <=> N-(5-Phospho-D-ribosyl)anthranilate. N-(5-Phospho-D-ribosyl)anthranilate + Diphosphate <=> Anthranilate + 5-Phospho-alpha-D-ribose 1-diphosphate (R01073, EC 2.4.2.18). Catalysed by anthranilate phosphoribosyltransferase: trpD (MMG00_03275).
3. N-(5-Phospho-D-ribosyl)anthranilate <=> 1-(2-Carboxyphenylamino)-1-deoxy-D-ribulose 5-phosphate (R03509, EC 5.3.1.24). Catalysed by indole-3-glycerol phosphate synthase / phosphoribosylanthranilate isomerase: trpCF (MMG00_03280).
4. 1-(2-Carboxyphenylamino)-1-deoxy-D-ribulose 5-phosphate <=> Indoleglycerol phosphate. 1-(2-Carboxyphenylamino)-1-deoxy-D-ribulose 5-phosphate <=> Indoleglycerol phosphate + CO2 + H2O (R03508, EC 4.1.1.48). Catalysed by indole-3-glycerol phosphate synthase / phosphoribosylanthranilate isomerase: trpCF.
5. Indoleglycerol phosphate <=> L-Tryptophan. L-Serine + Indoleglycerol phosphate <=> L-Tryptophan + D-Glyceraldehyde 3-phosphate + H2O (R02722, EC 4.2.1.20). Catalysed by tryptophan synthase alpha chain: trpA (MMG00_03290); tryptophan synthase beta chain: trpB (MMG00_03285).

Reaction sequence 46:
1. L-Aspartate <=> Iminoaspartate. L-Aspartate + NAD+ <=> Iminoaspartate + NADH + H+ (R07410, EC 1.4.1.21). Catalysed by aspartate dehydrogenase: MMG00_11830. Alternatively: L-Aspartate + NADP+ <=> Iminoaspartate + NADPH + H+ (R07407, EC 1.4.1.21). Catalysed by aspartate dehydrogenase: MMG00_11830.
2. Iminoaspartate <=> Quinolinate. Quinolinate + 2 H2O + Orthophosphate <=> Iminoaspartate + Glycerone phosphate (R04292, EC 2.5.1.72). Catalysed by quinolinate synthase: nadA (MMG00_03430).
3. Quinolinate <=> Nicotinate D-ribonucleotide. Nicotinate D-ribonucleotide + Diphosphate + CO2 <=> Quinolinate + 5-Phospho-alpha-D-ribose 1-diphosphate (R03348, EC 2.4.2.19). Catalysed by nicotinate-nucleotide pyrophosphorylase (carboxylating): nadC (MMG00_03425).
4. Nicotinate D-ribonucleotide <=> Deamino-NAD+. ATP + Nicotinate D-ribonucleotide <=> Diphosphate + Deamino-NAD+ (R03005, EC 2.7.7.1). Catalysed by HTH-type transcriptional regulator, transcriptional repressor of NAD biosynthesis genes: MMG00_08520.
5. Deamino-NAD+ <=> NAD+. ATP + Deamino-NAD+ + Ammonia <=> AMP + Diphosphate + NAD+ (R00189, EC 6.3.1.5). Catalysed by NAD+ synthase: nadE (MMG00_03255).

Reaction sequence 47 (genes listed for only part of it):
1. Sulfur-carrier protein <=> Adenylyl-[sulfur-carrier protein]. Reaction R07459.
2. Adenylyl-[sulfur-carrier protein] <=> Thiocarboxy-[sulfur-carrier protein]. Reaction R07461.
3. New starting compound: Glycine <=> Iminoglycine. Reaction R07463.
4. 1-Deoxy-D-xylulose 5-phosphate + Iminoglycine + Thiocarboxy-[sulfur-carrier protein] <=> 2-[(2R,5Z)-2-Carboxy-4-methylthiazol-5(2H)-ylidene]ethyl phosphate. 1-Deoxy-D-xylulose 5-phosphate + Iminoglycine + Thiocarboxy-[sulfur-carrier protein] <=> 2-[(2R,5Z)-2-Carboxy-4-methylthiazol-5(2H)-ylidene]ethyl phosphate + Sulfur-carrier protein + 2 H2O (R10247, EC 2.8.1.10). Catalysed by thiazole synthase: MMG00_09075.
5. 2-[(2R,5Z)-2-Carboxy-4-methylthiazol-5(2H)-ylidene]ethyl phosphate <=> 2-(2-Carboxy-4-methylthiazol-5-yl)ethyl phosphate (R09977, EC 5.3.99.10). Catalysed by thiazole tautomerase (transcriptional regulator TenI): MMG00_09085.
6. New starting compound: Aminoimidazole ribotide <=> 4-Amino-2-methyl-5-(phosphooxymethyl)pyrimidine. Aminoimidazole ribotide + S-Adenosyl-L-methionine <=> 4-Amino-2-methyl-5-(phosphooxymethyl)pyrimidine + 5'-Deoxyadenosine + L-Methionine + Formate + CO (R03472, EC 4.1.99.17). Catalysed by phosphomethylpyrimidine synthase: thiC (MMG00_00155).
7. 4-Amino-2-methyl-5-(phosphooxymethyl)pyrimidine <=> 4-Amino-5-hydroxymethyl-2-methylpyrimidine diphosphate. Reaction R04509 (thiD), as in step 3 of reaction sequence 26.
8. 4-Amino-5-hydroxymethyl-2-methylpyrimidine diphosphate + 2-(2-Carboxy-4-methylthiazol-5-yl)ethyl phosphate <=> Thiamin monophosphate. 4-Amino-5-hydroxymethyl-2-methylpyrimidine diphosphate + 2-(2-Carboxy-4-methylthiazol-5-yl)ethyl phosphate <=> Thiamin monophosphate + Diphosphate + CO2 (R10712, EC 2.5.1.3). Catalysed by thiamine-phosphate pyrophosphorylase: thiE.
9. Thiamin monophosphate <=> Thiamin diphosphate. Reaction R00617.

Reaction sequence 48 (genes listed for only part of it):
1. Ammonia <=> L-Glutamine. ATP + L-Glutamate + Ammonia <=> ADP + Orthophosphate + L-Glutamine (R00253, EC 6.3.1.2). Catalysed by glutamine synthetase: glnA (MMG00_07680).
2. L-Glutamine <=> Carbamoyl phosphate. 2 ATP + L-Glutamine + HCO3- + H2O <=> 2 ADP + Orthophosphate + L-Glutamate + Carbamoyl phosphate (R00575, EC 6.3.5.5). Catalysed by carbamoyl-phosphate synthase large subunit: carB (MMG00_08910); carbamoyl-phosphate synthase small subunit: carA (MMG00_08915).
3. Carbamoyl phosphate <=> L-Citrulline. Reaction R01398 (argF), as in step 1 of reaction sequence 30.
4. L-Citrulline <=> N-(L-Arginino)succinate. Reaction R01954 (MMG00_02855), as in step 2 of reaction sequence 30.
5. N-(L-Arginino)succinate <=> L-Arginine. Reaction R01086 (argH), as in step 3 of reaction sequence 30.
6. L-Arginine <=> CO2 + Ammonia. Reaction R13308.

Reaction sequence 49 (genes listed for only part of it):
1. L-Glutamine <=> Carbamoyl phosphate. Reaction R00575 (carB, carA), as in step 2 of reaction sequence 48.
2. Carbamoyl phosphate <=> N-Carbamoyl-L-aspartate. Reaction R01397.
3. N-Carbamoyl-L-aspartate <=> (S)-Dihydroorotate. Reaction R01993.
4. (S)-Dihydroorotate <=> Orotate. (S)-Dihydroorotate + Quinone <=> Orotate + Hydroquinone (R01868, EC 1.3.5.2). Catalysed by dihydroorotate dehydrogenase: MMG00_11610.
5. Orotate + 5-Phospho-alpha-D-ribose 1-diphosphate <=> Orotidine 5'-phosphate. Orotidine 5'-phosphate + Diphosphate <=> Orotate + 5-Phospho-alpha-D-ribose 1-diphosphate (R01870, EC 2.4.2.10). Catalysed by orotate phosphoribosyltransferase: pyrE (MMG00_11485).
6. Orotidine 5'-phosphate <=> UMP. Orotidine 5'-phosphate <=> UMP + CO2 (R00965, EC 4.1.1.23). Catalysed by orotidine-5'-phosphate decarboxylase: pyrF (MMG00_11490).

Reaction sequence 50 (genes listed for only part of it):
1. L-Lysine <=> Cadaverine. Reaction R00462.
2. Cadaverine <=> 5-Aminopentanal. Cadaverine + 2-Oxoglutarate <=> 5-Aminopentanal + L-Glutamate (R12214, EC 2.6.1.82). Catalysed by putrescine aminotransferase: MMG00_09170.
3. 5-Aminopentanal <=> 5-Aminopentanoate. Reaction R12215.
4. 5-Aminopentanoate <=> 5-Oxopentanoate. 5-Aminopentanoate + 2-Oxoglutarate <=> 5-Oxopentanoate + L-Glutamate (R02274, EC 2.6.1.48). Catalysed by 4-aminobutyrate aminotransferase / (S)-3-amino-2-methylpropionate transaminase / 5-aminovalerate transaminase: gabT (MMG00_02240), gabT (MMG00_03370).
5. 5-Oxopentanoate <=> Glutarate. 5-Oxopentanoate + NAD+ + H2O <=> Glutarate + NADH + H+ (R02401, EC 1.2.1.20). Catalysed by succinate-semialdehyde dehydrogenase / glutarate-semialdehyde dehydrogenase: MMG00_03375, MMG00_05395, MMG00_09160.
6. Glutarate + 2-Oxoglutarate <=> (S)-2-Hydroxyglutarate + Succinate. Glutarate + 2-Oxoglutarate + Oxygen <=> (S)-2-Hydroxyglutarate + Succinate + CO2 (R12216, EC 1.14.11.64). Catalysed by glutarate dioxygenase: csiD (MMG00_06370).
7. (S)-2-Hydroxyglutarate <=> 2-Oxoglutarate. Reaction R12217.

Reaction sequence 51 (genes listed for only part of it):
1. L-Glutamate <=> 4-Aminobutanoate. Reaction R00261.
2. 4-Aminobutanoate <=> Succinate semialdehyde. 4-Aminobutanoate + 2-Oxoglutarate <=> Succinate semialdehyde + L-Glutamate (R01648, EC 2.6.1.19). Catalysed by 4-aminobutyrate aminotransferase / (S)-3-amino-2-methylpropionate transaminase / 5-aminovalerate transaminase: gabT.
3. Succinate semialdehyde <=> Succinate. Succinate semialdehyde + NAD+ + H2O <=> Succinate + NADH + H+ (R00713, EC 1.2.1.16). Catalysed by succinate-semialdehyde dehydrogenase / glutarate-semialdehyde dehydrogenase: MMG00_03375, MMG00_05395, MMG00_09160. Alternatively: Succinate semialdehyde + NADP+ + H2O <=> Succinate + NADPH + H+ (R00714, EC 1.2.1.16, 1.2.1.79). Catalysed by succinate-semialdehyde dehydrogenase / glutarate-semialdehyde dehydrogenase: MMG00_03375, MMG00_05395, MMG00_09160.

Reaction sequence 52:
1. Dimethylallyl diphosphate + Isopentenyl diphosphate <=> Geranyl diphosphate. Dimethylallyl diphosphate + Isopentenyl diphosphate <=> Diphosphate + Geranyl diphosphate (R01658, EC 2.5.1.1). Catalysed by geranylgeranyl diphosphate synthase, type II: MMG00_13950.
2. Geranyl diphosphate + Isopentenyl diphosphate <=> trans,trans-Farnesyl diphosphate. Geranyl diphosphate + Isopentenyl diphosphate <=> Diphosphate + trans,trans-Farnesyl diphosphate (R02003, EC 2.5.1.10). Catalysed by geranylgeranyl diphosphate synthase, type II: MMG00_13950.
3. trans,trans-Farnesyl diphosphate + Isopentenyl diphosphate <=> Geranylgeranyl diphosphate. trans,trans-Farnesyl diphosphate + Isopentenyl diphosphate <=> Diphosphate + Geranylgeranyl diphosphate (R02061, EC 2.5.1.29). Catalysed by geranylgeranyl diphosphate synthase, type II: MMG00_13950.

Reaction sequence 53 (genes listed for only part of it):
1. D-Ribulose 5-phosphate <=> D-Arabinose 5-phosphate. D-Arabinose 5-phosphate <=> D-Ribulose 5-phosphate (R01530, EC 5.3.1.13). Catalysed by arabinose-5-phosphate isomerase: MMG00_08380.
2. D-Arabinose 5-phosphate <=> 3-Deoxy-D-manno-octulosonate 8-phosphate. 3-Deoxy-D-manno-octulosonate 8-phosphate + Orthophosphate <=> Phosphoenolpyruvate + D-Arabinose 5-phosphate + H2O (R03254, EC 2.5.1.55). Catalysed by 2-dehydro-3-deoxyphosphooctonate aldolase (KDO 8-P synthase): kdsA (MMG00_07830).
3. 3-Deoxy-D-manno-octulosonate 8-phosphate <=> 3-Deoxy-D-manno-octulosonate. Reaction R03350.
4. 3-Deoxy-D-manno-octulosonate <=> CMP-3-deoxy-D-manno-octulosonate. CTP + 3-Deoxy-D-manno-octulosonate <=> Diphosphate + CMP-3-deoxy-D-manno-octulosonate (R03351, EC 2.7.7.38). Catalysed by 3-deoxy-manno-octulosonate cytidylyltransferase (CMP-KDO synthetase): kdsB (MMG00_02035).

Reaction sequence 54 (genes listed for only part of it):
1. Sedoheptulose 7-phosphate <=> D-glycero-beta-D-manno-Heptose 7-phosphate. Reaction R05645.
2. D-glycero-beta-D-manno-Heptose 7-phosphate <=> D-glycero-beta-D-manno-Heptose 1,7-bisphosphate. ATP + D-glycero-beta-D-manno-Heptose 7-phosphate <=> ADP + D-glycero-beta-D-manno-Heptose 1,7-bisphosphate (R05646, EC 2.7.1.167). Catalysed by D-beta-D-heptose 7-phosphate kinase / D-beta-D-heptose 1-phosphate adenosyltransferase: hldE (MMG00_13000).
3. D-glycero-beta-D-manno-Heptose 1,7-bisphosphate <=> D-glycero-beta-D-manno-Heptose 1-phosphate. D-glycero-beta-D-manno-Heptose 1,7-bisphosphate + H2O <=> D-glycero-beta-D-manno-Heptose 1-phosphate + Orthophosphate (R05647, EC 3.1.3.82). Catalysed by D-glycero-D-manno-heptose 1,7-bisphosphate phosphatase: MMG00_13415.
4. D-glycero-beta-D-manno-Heptose 1-phosphate <=> ADP-D-glycero-beta-D-manno-heptose. ATP + D-glycero-beta-D-manno-Heptose 1-phosphate <=> Diphosphate + ADP-D-glycero-beta-D-manno-heptose (R05644, EC 2.7.7.70). Catalysed by D-beta-D-heptose 7-phosphate kinase / D-beta-D-heptose 1-phosphate adenosyltransferase: hldE.
5. ADP-D-glycero-beta-D-manno-heptose <=> ADP-L-glycero-beta-D-manno-heptose. Reaction R05176.

Reaction sequence 55 (genes listed for only part of it):
1. Tetrahydrofolate <=> 5,10-Methylenetetrahydrofolate. 5,10-Methylenetetrahydrofolate + Glycine + H2O <=> Tetrahydrofolate + L-Serine (R00945, EC 2.1.2.1). Catalysed by glycine hydroxymethyltransferase: MMG00_01590.
2. 5,10-Methylenetetrahydrofolate <=> 5,10-Methenyltetrahydrofolate. 5,10-Methylenetetrahydrofolate + NADP+ <=> 5,10-Methenyltetrahydrofolate + NADPH (R01220, EC 1.5.1.5). Catalysed by methylenetetrahydrofolate dehydrogenase (NADP+) / methenyltetrahydrofolate cyclohydrolase: folD (MMG00_07165).
3. 5,10-Methenyltetrahydrofolate <=> 10-Formyltetrahydrofolate. 5,10-Methenyltetrahydrofolate + H2O <=> 10-Formyltetrahydrofolate + H+ (R01655, EC 3.5.4.9). Catalysed by methylenetetrahydrofolate dehydrogenase (NADP+) / methenyltetrahydrofolate cyclohydrolase: folD.
4. 10-Formyltetrahydrofolate <=> Tetrahydrofolate. Reaction R00943.

Reaction sequence 56 (genes listed for only part of it):
1. L-Valine <=> 3-Methyl-2-oxobutanoic acid. Reaction R01214 (MMG00_07315), as in step 5 of reaction sequence 4.
2. 3-Methyl-2-oxobutanoic acid <=> 2-Dehydropantoate. 5,10-Methylenetetrahydrofolate + 3-Methyl-2-oxobutanoic acid + H2O <=> Tetrahydrofolate + 2-Dehydropantoate (R01226, EC 2.1.2.11). Catalysed by 3-methyl-2-oxobutanoate hydroxymethyltransferase: panB (MMG00_03585).
3. 2-Dehydropantoate <=> (R)-Pantoate. Reaction R02472.
4. New starting compound: L-Aspartate <=> beta-Alanine. Reaction R00489.
5. (R)-Pantoate + beta-Alanine <=> Pantothenate. ATP + (R)-Pantoate + beta-Alanine <=> AMP + Diphosphate + Pantothenate (R02473, EC 6.3.2.1). Catalysed by pantoate--beta-alanine ligase: panC (MMG00_03590).

Reaction sequence 57 (genes listed for only part of it):
1. Pyruvate <=> (R)-2-Methylmalate. Reaction R07399.
2. (R)-2-Methylmalate <=> 2-Methylmaleate. (R)-2-Methylmalate <=> 2-Methylmaleate + H2O (R03896, EC 4.2.1.35). Catalysed by 3-isopropylmalate/(R)-2-methylmalate dehydratase large subunit: leuC; 3-isopropylmalate/(R)-2-methylmalate dehydratase small subunit: leuD.
3. 2-Methylmaleate <=> D-erythro-3-Methylmalate. 2-Methylmaleate + H2O <=> D-erythro-3-Methylmalate (R03898, EC 4.2.1.35). Catalysed by 3-isopropylmalate/(R)-2-methylmalate dehydratase large subunit: leuC; 3-isopropylmalate/(R)-2-methylmalate dehydratase small subunit: leuD.
4. D-erythro-3-Methylmalate <=> 2-Oxobutanoate. 2-Oxobutanoate + CO2 + NADH + H+ <=> D-erythro-3-Methylmalate + NAD+ (R00994, EC 1.1.1.85). Catalysed by 3-isopropylmalate dehydrogenase: leuB.

Reaction sequence 58 (genes listed for only part of it):
1. 3-Phospho-D-glycerate <=> 3-Phosphonooxypyruvate. 3-Phospho-D-glycerate + NAD+ <=> 3-Phosphonooxypyruvate + NADH + H+ (R01513, EC 1.1.1.95). Catalysed by D-3-phosphoglycerate dehydrogenase / 2-oxoglutarate reductase: serA (MMG00_07795).
2. 3-Phosphonooxypyruvate <=> O-Phospho-L-serine. O-Phospho-L-serine + 2-Oxoglutarate <=> 3-Phosphonooxypyruvate + L-Glutamate (R04173, EC 2.6.1.52). Catalysed by phosphoserine aminotransferase: serC (MMG00_04445).
3. O-Phospho-L-serine <=> L-Serine. Reaction R00582.

Reaction sequence 59 (genes listed for only part of it):
1. L-Arginine <=> Agmatine. L-Arginine <=> Agmatine + CO2 (R00566, EC 4.1.1.19). Catalysed by arginine decarboxylase: MMG00_00360.
2. Agmatine <=> Putrescine. Agmatine + H2O <=> Putrescine + Urea (R01157, EC 3.5.3.11). Catalysed by agmatinase: speB (MMG00_04150).
3. New starting compound: S-Adenosyl-L-methionine <=> S-Adenosylmethioninamine. Reaction R00178.
4. S-Adenosylmethioninamine + Putrescine <=> Spermidine. Reaction R01920.

Reaction sequence 60 (genes listed for only part of it):
1. Nitrate <=> Nitrite. Nitrite + Acceptor + H2O <=> Nitrate + Reduced acceptor (R00798, EC 1.7.99.-). Catalysed by nitrate reductase / nitrite oxidoreductase, alpha subunit: MMG00_04600; nitrate reductase / nitrite oxidoreductase, beta subunit: narH (MMG00_04605); nitrate reductase gamma subunit: narI (MMG00_04615). Alternatively: Nitrate + Hydroquinone <=> Nitrite + Quinone + H2O (R09497, EC 1.7.5.1). Catalysed by nitrate reductase / nitrite oxidoreductase, alpha subunit: MMG00_04600; nitrate reductase / nitrite oxidoreductase, beta subunit: narH; nitrate reductase gamma subunit: narI.
2. Nitrite <=> Ammonia. Reaction R00787 or R05712.

Reaction sequence 61 (genes listed for only part of it):
1. GMP <=> Guanosine. Reaction R01227.
2. Guanosine <=> Guanine. Guanosine + Orthophosphate <=> Guanine + alpha-D-Ribose 1-phosphate (R02147, EC 2.4.2.1). Catalysed by purine-nucleoside/S-methyl-5'-thioadenosine phosphorylase / adenosine deaminase: pgeF (MMG00_06130).
3. Guanine <=> Xanthine. Guanine + H2O <=> Xanthine + Ammonia (R01676, EC 3.5.4.3). Catalysed by guanine deaminase: guaD (MMG00_13710).
4. Xanthine <=> Urate. Reaction R02103 or R02107.

Further reactions:
* (S)-3-Hydroxyhexadecanoyl-CoA <=> 3-Oxopalmitoyl-CoA. (S)-3-Hydroxyhexadecanoyl-CoA + NAD+ <=> 3-Oxopalmitoyl-CoA + NADH + H+ (R04737, EC 1.1.1.35). Catalysed by 3-hydroxyacyl-CoA dehydrogenase: MMG00_03060.
* (S)-3-Hydroxytetradecanoyl-CoA <=> 3-Oxotetradecanoyl-CoA. (S)-3-Hydroxytetradecanoyl-CoA + NAD+ <=> 3-Oxotetradecanoyl-CoA + NADH (R04739, EC 1.1.1.35). Catalysed by 3-hydroxyacyl-CoA dehydrogenase: MMG00_03060.
* (S)-3-Hydroxydodecanoyl-CoA <=> 3-Oxododecanoyl-CoA. (S)-3-Hydroxydodecanoyl-CoA + NAD+ <=> 3-Oxododecanoyl-CoA + NADH + H+ (R04741, EC 1.1.1.35). Catalysed by 3-hydroxyacyl-CoA dehydrogenase: MMG00_03060.
* (S)-Hydroxydecanoyl-CoA <=> 3-Oxodecanoyl-CoA. (S)-Hydroxydecanoyl-CoA + NAD+ <=> 3-Oxodecanoyl-CoA + NADH + H+ (R04743, EC 1.1.1.35). Catalysed by 3-hydroxyacyl-CoA dehydrogenase: MMG00_03060.
* (S)-3-Hydroxyoctanoyl-CoA <=> 3-Oxooctanoyl-CoA. (S)-3-Hydroxyoctanoyl-CoA + NAD+ <=> 3-Oxooctanoyl-CoA + NADH + H+ (R04745, EC 1.1.1.35). Catalysed by 3-hydroxyacyl-CoA dehydrogenase: MMG00_03060.
* (S)-Hydroxyhexanoyl-CoA <=> 3-Oxohexanoyl-CoA. (S)-Hydroxyhexanoyl-CoA + NAD+ <=> 3-Oxohexanoyl-CoA + NADH + H+ (R04748, EC 1.1.1.35). Catalysed by 3-hydroxyacyl-CoA dehydrogenase: MMG00_03060.
* 3-Oxohexanoyl-CoA <=> Butanoyl-CoA + Acetyl-CoA. Acetyl-CoA + Butanoyl-CoA <=> CoA + 3-Oxohexanoyl-CoA (R01177, EC 2.3.1.9). Catalysed by acetyl-CoA C-acetyltransferase: MMG00_03065.
* (S)-3-Hydroxybutanoyl-CoA <=> Acetoacetyl-CoA. (S)-3-Hydroxybutanoyl-CoA + NAD+ <=> Acetoacetyl-CoA + NADH + H+ (R01975, EC 1.1.1.35). Catalysed by 3-hydroxyacyl-CoA dehydrogenase: MMG00_03060.
* Acetoacetyl-CoA <=> Acetyl-CoA. 2 Acetyl-CoA <=> CoA + Acetoacetyl-CoA (R00238, EC 2.3.1.9). Catalysed by acetyl-CoA C-acetyltransferase: MMG00_03065.
* 3-Oxopropanoate <=> 3-Hydroxypropanoate. 3-Hydroxypropanoate + NADP+ <=> 3-Oxopropanoate + NADPH + H+ (R09289, EC 1.1.1.-). Catalysed by 3-hydroxy acid dehydrogenase / malonic semialdehyde reductase: MMG00_09440.
* 2-Hydroxymuconate <=> gamma-Oxalocrotonate (R03966, EC 5.3.2.6). Catalysed by 4-oxalocrotonate tautomerase: MMG00_00710.
* 2-Hydroxy-5-methyl-cis,cis-muconate <=> 2-Oxo-5-methyl-cis-muconate (R05389, EC 5.3.2.6). Catalysed by 4-oxalocrotonate tautomerase: MMG00_00710.
* Pyruvate <=> Oxaloacetate. ATP + Pyruvate + HCO3- <=> ADP + Orthophosphate + Oxaloacetate (R00344, EC 6.4.1.1). Catalysed by pyruvate carboxylase: MMG00_07040.
* D-Erythrose 4-phosphate + Glycerone phosphate <=> Sedoheptulose 1,7-bisphosphate. Sedoheptulose 1,7-bisphosphate <=> Glycerone phosphate + D-Erythrose 4-phosphate (R01829, EC 4.1.2.13). Catalysed by fructose-bisphosphate aldolase, class II: fbaA.
* L-Methionine <=> S-Adenosyl-L-methionine. Orthophosphate + Diphosphate + S-Adenosyl-L-methionine <=> ATP + L-Methionine + H2O (R00177, EC 2.5.1.6). Catalysed by S-adenosylmethionine synthetase: metK (MMG00_02685).
* 5'-Methylthioadenosine <=> 5-Methylthio-D-ribose. 5'-Methylthioadenosine + H2O <=> Adenine + 5-Methylthio-D-ribose (R01401, EC 3.2.2.9). Catalysed by adenosylhomocysteine nucleosidase: MMG00_05385.
* 5'-Methylthioadenosine <=> S-Methyl-5-thio-D-ribose 1-phosphate. 5'-Methylthioadenosine + Orthophosphate <=> Adenine + S-Methyl-5-thio-D-ribose 1-phosphate (R01402, EC 2.4.2.28). Catalysed by purine-nucleoside/S-methyl-5'-thioadenosine phosphorylase / adenosine deaminase: pgeF.
* 4-Methylthio-2-oxobutanoic acid <=> L-Methionine. 4-Methylthio-2-oxobutanoic acid + L-Glutamate <=> L-Methionine + 2-Oxoglutarate (R07396, EC 2.6.1.57). Catalysed by aromatic-amino-acid transaminase: MMG00_13115.
* trans-Anhydromevalonate 5-phosphate <=> Isopentenyl phosphate. trans-Anhydromevalonate 5-phosphate <=> Isopentenyl phosphate + CO2 (R12895, EC 4.1.1.126). Catalysed by flavin prenyltransferase: MMG00_01450.
* L-Lysine <=> D-Lysine (R00460, EC 5.1.1.10). Catalysed by amino-acid racemase: MMG00_07065.
* Delta1-Piperideine-2-carboxylate <=> L-Pipecolate. L-Pipecolate + NADP+ <=> Delta1-Piperideine-2-carboxylate + NADPH + H+ (R02203, EC 1.5.1.21). Catalysed by delta1-piperideine-2-carboxylate reductase: MMG00_00100.
* 2-Oxoadipate <=> (R)-2-Hydroxyglutarate. 2-Oxoadipate + Oxygen <=> (R)-2-Hydroxyglutarate + CO2 (R13011, EC 1.13.11.93). Catalysed by 2-oxoadipate dioxygenase/decarboxylase: MMG00_13855.
* Hydroxypyruvate <=> D-Glycerate. D-Glycerate + NAD+ <=> Hydroxypyruvate + NADH + H+ (R01388, EC 1.1.1.29, 1.1.1.81). Catalysed by glycerate dehydrogenase: MMG00_10095; glyoxylate/hydroxypyruvate reductase: MMG00_07370.
* D-Glycerate <=> 2-Phospho-D-glycerate. D-Glycerate + ATP <=> 2-Phospho-D-glycerate + ADP (R08572, EC 2.7.1.165). Catalysed by glycerate 2-kinase: MMG00_13860.
* 2-Phosphoglycolate <=> Glycolate. 2-Phosphoglycolate + H2O <=> Glycolate + Orthophosphate (R01334, EC 3.1.3.18). Catalysed by phosphoglycolate phosphatase: MMG00_10440.
* Hydroxypyruvate <=> D-Glycerate. D-Glycerate + NADP+ <=> Hydroxypyruvate + NADPH + H+ (R01392, EC 1.1.1.79, 1.1.1.81). Catalysed by glyoxylate/hydroxypyruvate reductase: MMG00_07370.
* Glycine <=> Ammonia. Glycine + Tetrahydrofolate + NAD+ <=> 5,10-Methylenetetrahydrofolate + Ammonia + CO2 + NADH + H+ (R01221, EC 1.4.1.27). Catalysed by dihydrolipoyl dehydrogenase: lpdA.
* Demethylmenaquinol <=> Menaquinol. Demethylmenaquinol + S-Adenosyl-L-methionine <=> Menaquinol + S-Adenosyl-L-homocysteine (R09736, EC 2.1.1.163). Catalysed by demethylmenaquinone methyltransferase / 2-methoxy-6-polyprenyl-1,4-benzoquinol methylase: ubiE.
* N-Succinyl-2-L-amino-6-oxoheptanedioate <=> N-Succinyl-LL-2,6-diaminoheptanedioate. N-Succinyl-LL-2,6-diaminoheptanedioate + 2-Oxoglutarate <=> N-Succinyl-2-L-amino-6-oxoheptanedioate + L-Glutamate (R04475, EC 2.6.1.17). Catalysed by acetylornithine/N-succinyldiaminopimelate aminotransferase: MMG00_06840.
* Cob(II)yrinate a,c diamide <=> Adenosyl cobyrinate a,c diamide. 2 ATP + 2 Cob(II)yrinate a,c diamide + [Reduced NADPH---hemoprotein reductase] <=> 2 Triphosphate + 2 Adenosyl cobyrinate a,c diamide + [Oxidized NADPH---hemoprotein reductase] (R12184, EC 2.5.1.17). Catalysed by cob(I)alamin adenosyltransferase: MMG00_10560.
* trans-Cinnamate <=> cis-3-(3-Carboxyethenyl)-3,5-cyclohexadiene-1,2-diol. trans-Cinnamate + Oxygen + NADH + H+ <=> cis-3-(3-Carboxyethenyl)-3,5-cyclohexadiene-1,2-diol + NAD+ (R06783, EC 1.14.12.19). Catalysed by 3-phenylpropionate/trans-cinnamate dioxygenase ferredoxin reductase component: MMG00_11805.
* 4-Methylbenzyl alcohol <=> p-Tolualdehyde. 4-Methylbenzyl alcohol + NAD+ <=> p-Tolualdehyde + NADH + H+ (R05282, EC 1.1.1.90). Catalysed by aryl-alcohol dehydrogenase: MMG00_13675.
* 2-Methylbenzyl alcohol <=> 2-Methylbenzaldehyde. 2-Methylbenzyl alcohol + NAD+ <=> 2-Methylbenzaldehyde + NADH + H+ (R05348, EC 1.1.1.90). Catalysed by aryl-alcohol dehydrogenase: MMG00_13675.
* 3-Methylbenzyl alcohol <=> 3-Methylbenzaldehyde. 3-Methylbenzyl alcohol + NAD+ <=> 3-Methylbenzaldehyde + NADH + H+ (R05347, EC 1.1.1.90). Catalysed by aryl-alcohol dehydrogenase: MMG00_13675.
* (3S)-3-Hydroxyadipyl-CoA <=> 3-Oxoadipyl-CoA. (3S)-3-Hydroxyadipyl-CoA + NAD+ <=> 3-Oxoadipyl-CoA + NADH + H+ (R06941, EC 1.1.1.157). Catalysed by 3-hydroxybutyryl-CoA dehydrogenase: MMG00_04565.
* 3,4-Dihydroxy-L-phenylalanine <=> 4,5-seco-Dopa. 3,4-Dihydroxy-L-phenylalanine + Oxygen <=> 4,5-seco-Dopa (R08836, EC 1.13.11.-). Catalysed by 4,5-DOPA dioxygenase extradiol: ygiD (MMG00_08875).
* Coproporphyrin III <=> Fe-coproporphyrin III. Fe-coproporphyrin III + 2 H+ <=> Coproporphyrin III + Fe2+ (R11329, EC 4.99.1.9). Catalysed by protoporphyrin/coproporphyrin ferrochelatase: hemH.
* L-Leucine <=> 4-Methyl-2-oxopentanoate. L-Leucine + 2-Oxoglutarate <=> 4-Methyl-2-oxopentanoate + L-Glutamate (R01090, EC 2.6.1.42). Catalysed by branched-chain amino acid aminotransferase: MMG00_07315.
* D-Mannose 6-phosphate <=> D-Mannose 1-phosphate (R01818, EC 5.4.2.8). Catalysed by phosphomannomutase / phosphoglucomutase: MMG00_08430.
* N-Acetyl-L-citrulline <=> L-Citrulline. N-Acetyl-L-citrulline + H2O <=> Acetate + L-Citrulline (R09107, EC 3.5.1.16). Catalysed by acetylornithine deacetylase: MMG00_09045.
* Anthraniloyl-CoA <=> 2-Methylquinolin-4-ol. Anthraniloyl-CoA + 2 Malonyl-CoA <=> 2-Methylquinolin-4-ol + 3 CO2 + 3 CoA (R12049, EC 2.3.1.-). Catalysed by acyl carrier protein: acpP (MMG00_01170).
* Indoleglycerol phosphate <=> Indole. Indoleglycerol phosphate <=> Indole + D-Glyceraldehyde 3-phosphate (R02340, EC 4.2.1.20). Catalysed by tryptophan synthase alpha chain: trpA; tryptophan synthase beta chain: trpB.
* 7-Cyano-7-carbaguanine <=> 7-Aminomethyl-7-carbaguanine. 7-Aminomethyl-7-carbaguanine + 2 NADP+ <=> 7-Cyano-7-carbaguanine + 2 NADPH + 2 H+ (R07605, EC 1.7.1.13). Catalysed by 7-cyano-7-deazaguanine reductase: queF (MMG00_11440).
* Acetate <=> Acetyl phosphate. ATP + Acetate <=> ADP + Acetyl phosphate (R00315, EC 2.7.2.1). Catalysed by acetate kinase: MMG00_01715.
* 5,10-Methylenetetrahydrofolate <=> 5-Methyltetrahydrofolate. 5-Methyltetrahydrofolate + NAD+ <=> 5,10-Methylenetetrahydrofolate + NADH + H+ (R07168, EC 1.5.1.54). Catalysed by methylenetetrahydrofolate reductase (NADH): metF (MMG00_10900).
* 2-Oxo-3-hydroxy-4-phosphobutanoate <=> O-Phospho-4-hydroxy-L-threonine. O-Phospho-4-hydroxy-L-threonine + 2-Oxoglutarate <=> 2-Oxo-3-hydroxy-4-phosphobutanoate + L-Glutamate (R05085, EC 2.6.1.52). Catalysed by phosphoserine aminotransferase: serC.
* Adenosine <=> Inosine. Adenosine + H2O <=> Inosine + Ammonia (R01560, EC 3.5.4.4). Catalysed by purine-nucleoside/S-methyl-5'-thioadenosine phosphorylase / adenosine deaminase: pgeF.

Name of this pathway: Metabolic pathways - Ignatzschineria rhizosphaerae
KEGG pathway ign01100
